Exchange and demand reactions in an organism or community that the file does not name
Subsystem of filtered-Reactions.tbl (DriesClose/Validation-PaRMMoSaHN), a genome-scale metabolic model of an organism or community that the file does not name. It holds 189 reactions.

Boundary reactions, extracellular space, leaves the system: TRHL; L-Glutamate; Heme; L-Lysine; L-Aspartate; L-Arginine; L-Glutamine; Ornithine; Urea; Choline; D-Ribose; L-Leucine; Galactose; Putrescine; L-Histidine; L-Proline; Xylose; L-Valine; L-Threonine; Maltose; Nitrate; Taurine; L-Arabinose; Spermidine; H2S2O3; L-Isoleucine; Carnitine; BET; Vitamin B12; crotonobetaine; Uracil; Cytidine; Uridine; XAN; Guanosine; L-Malate; Citrate; L-Alanine; L-Methionine; Riboflavin; L-Cysteine; L-Tyrosine; L-Phenylalanine; L-Serine; PAN; Pyruvate; Glycolate; N-Acetyl-D-glucosamine; D-Alanine; Arsenite; L-Asparagine; Cd2+; CELB; D-Fructose; Fumarate; GABA; GLUM; GLCN; D-Glucarate; Glucuronate; Glycerol; Glycine; L-Inositol; LACT; L-Lactate; D-Mannose; Melibiose; D-Mannitol; Propionate; PPi; Puromycin; L-Rhamnose; Salicin; Sorbitol; D-Serine; Succinate; Sucrose; L-Tryptophan; D-Galacturonate; Xanthosine; 2-keto-3-deoxygluconate; Butyrate; Ribitol; L-Fucose; L-Ascorbate; Deoxyguanosine; D-Lactate; Deoxyuridine; Decanoate; ddca; Myristic acid; tetradecenoate; Palmitate; hexadecenoate; ocdca; octadecenoate; Hexanoate; octanoate; D-Galactonate; Hg2+; Maltotetraose; S-Adenosyl-L-methionine; Pb; D-Arabinose; CoA; Maltoheptaose; Maltodextrin; Benzoate; Xylitol; Itaconate; NAD; mql7; Menaquinone 7; methymenaquinol 7; methylmenaquinone 7; Arsenate; Stachyose; GTP; Deoxycholate; Cholate; Folate; Maltotridecaose-e0; Maltooctaose-e0; Maltohexaose-e0; Maltoundecaose-e0; starch (n=27, 3xalpha1-6, 23xalpha1-4)-e0; Amylotriose; starch (n=19, 3xalpha1-6, 15xalpha1-4)-e0; N-Acetyl-D-chondrosamine; 6-deoxy-6-sulfo-D-glucopyranose; (S)-2,3-Dihydroxypropane-1-sulfonate-e0; Cellotetraose; Cellulose-e0; Xylan-b-1-4-e0; Glycogen; CO2; O2; 5-Methylthio-D-ribose; (R)-1,2-Propanediol; 1,2-Propanediol; Acetaldehyde; HCN; DMSO; Methyl sulfide; Ethanol; Formaldehyde; D-Glyceraldehyde; H2O2; H2S; H2.
Boundary reactions, extracellular space, leaves the system: indol; Nitrous oxide; NO; Propanal; (CH3)3NO; MTTL; Methane; CO; Methanol; N2; hn; n-Butanol; Acetone; 1,3-Propanediol.
Boundary reactions, extracellular space, both ways: Phosphate; D-Glucose; Mn2+; Zn2+; Sulfate; Co2+; Ni2+; Thiamin; fe3; H+; Na+; BIOT; NH3; Acetate; Ca2+; Cu2+; Fe2+; K+; Molybdate; Cl-; Mg; H2O; ABEE.
Boundary reactions, cytosol, leaves the system: p-Cresol; Biomass.